Transport, periplasmatic in Escherichia coli P0301904 3 (part 3 of 6)
Subsystem of AGORA2 Escherichia coli P0301904 3, a genome-scale metabolic model of Escherichia coli P0301904 3, version 2.01. It holds 1141 reactions.

reaction | equation | compartment | EC | gene rule | PMID
CTBTtex: crotonobetaine diffusion extracellular to periplasm | crotonobetaine [extracellular space] <=> crotonobetaine [periplasm] | several | - | - | -
CTBTtpp: Crotonobetaine transport, periplasmatic | crotonobetaine [cytosol] => crotonobetaine [periplasm] | several | - | - | -
CU2tex: Cu2+ diffusion extracellular to periplasm | Cu2+ [extracellular space] <=> Cu2+ [periplasm] | several | - | - | -
Cuabcpp: Copper transport via ABC system, periplasmatic | ATP [cytosol] + Cu2+ [periplasm] + H2O [cytosol] => ADP [cytosol] + Cu2+ [cytosol] + H+ [cytosol] + phosphate [cytosol] | several | - | - | -
Cut1pp: Copper export via ATPase, periplasmatic | ATP [cytosol] + Cu2+ [cytosol] + H2O [cytosol] => ADP [cytosol] + Cu2+ [periplasm] + H+ [cytosol] + phosphate [cytosol] | several | - | - | -
CVM1GLUCtex: cerivastatin-M1-glucuronide diffusion extracellular to periplasm | cerivastatin-M1-glucuronide [extracellular space] <=> cerivastatin-M1-glucuronide [periplasm] | several | - | - | -
CVM1GLUCt2pp: Glucuronate transport in via proton symport cerivastatin-M1-glucuronide, periplasmatic | cerivastatin-M1-glucuronide [periplasm] + H+ [periplasm] => cerivastatin-M1-glucuronide [cytosol] + H+ [cytosol] | several | - | - | -
CVM23GLUCtex: cerivastatin-M23-glucuronide diffusion extracellular to periplasm | cerivastatin-M23-glucuronide [extracellular space] <=> cerivastatin-M23-glucuronide [periplasm] | several | - | - | -
CVM23GLUCt2pp: Glucuronate transport in via proton symport cerivastatin-M23-glucuronide, periplasmatic | cerivastatin-M23-glucuronide [periplasm] + H+ [periplasm] => cerivastatin-M23-glucuronide [cytosol] + H+ [cytosol] | several | - | - | -
CYNTtex: Cyanate diffusion extracellular to periplasm | Cyanate [extracellular space] <=> Cyanate [periplasm] | several | - | - | -
CYNTt2pp: Cyanate transport via proton symport, periplasmatic | Cyanate [periplasm] + H+ [periplasm] => Cyanate [cytosol] + H+ [cytosol] | several | - | - | -
CYTDtex: Cytidine diffusion extracellular to periplasm | Cytidine [extracellular space] <=> Cytidine [periplasm] | several | - | - | -
CYTDt2pp: cytidine transport in via proton symport, periplasmatic | Cytidine [periplasm] + H+ [periplasm] => Cytidine [cytosol] + H+ [cytosol] | several | - | - | -
CYTDt4pp: Cytidine Transport in via Sodium Symport, periplasmatic | Cytidine [periplasm] + Sodium [periplasm] => Cytidine [cytosol] + Sodium [cytosol] | several | - | - | -
CZPtex: Clonazepam diffusion extracellular to periplasm | Clonazepam [extracellular space] <=> Clonazepam [periplasm] | several | - | - | -
DAA_GLCtex: Deaminated Amiodarone Glucuronide (M14) diffusion extracellular to periplasm | Deaminated Amiodarone Glucuronide (M14) [extracellular space] <=> Deaminated Amiodarone Glucuronide (M14) [periplasm] | several | - | - | -
DAA_GLCt2pp: Glucuronate transport in via proton symport Deaminated Amiodarone Glucuronide (M14), periplasmatic | Deaminated Amiodarone Glucuronide (M14) [periplasm] + H+ [periplasm] => Deaminated Amiodarone Glucuronide (M14) [cytosol] + H+ [cytosol] | several | - | - | -
DAAtepp: beta-glucuronidase reaction product export Deaminated Amiodarone (M5), periplasmatic | Deaminated Amiodarone (M5) [cytosol] => Deaminated Amiodarone (M5) [periplasm] | several | - | - | -
DAAtex: Deaminated Amiodarone (M5) diffusion extracellular to periplasm | Deaminated Amiodarone (M5) [extracellular space] <=> Deaminated Amiodarone (M5) [periplasm] | several | - | - | -
DAD_2tex: 2-deoxyadenosine diffusion extracellular to periplasm | 2-deoxyadenosine [extracellular space] <=> 2-deoxyadenosine [periplasm] | several | - | - | -
DADNt2rpp: deoxyadenosine transport in via proton symport reversible, periplasmatic | 2-deoxyadenosine [periplasm] + H+ [periplasm] <=> 2-deoxyadenosine [cytosol] + H+ [cytosol] | several | - | - | -
DCF_GLCtex: Diclofenac Acyl Glucuronide diffusion extracellular to periplasm | Diclofenac Acyl Glucuronide [extracellular space] <=> Diclofenac Acyl Glucuronide [periplasm] | several | - | - | -
DCF_GLCt2pp: Glucuronate transport in via proton symport Diclofenac Acyl Glucuronide, periplasmatic | Diclofenac Acyl Glucuronide [periplasm] + H+ [periplasm] => Diclofenac Acyl Glucuronide [cytosol] + H+ [cytosol] | several | - | - | -
DCFtepp: beta-glucuronidase reaction product export Diclofenac, periplasmatic | Diclofenac [cytosol] => Diclofenac [periplasm] | several | - | - | -
DCFtex: Diclofenac diffusion extracellular to periplasm | Diclofenac [extracellular space] <=> Diclofenac [periplasm] | several | - | - | -
DCYTtex: Deoxycytidine diffusion extracellular to periplasm | Deoxycytidine [extracellular space] <=> Deoxycytidine [periplasm] | several | - | - | -
DCYTt2rpp: deoxycytidine transport in via proton symport reversible, periplasmatic | Deoxycytidine [periplasm] + H+ [periplasm] <=> Deoxycytidine [cytosol] + H+ [cytosol] | several | - | - | -
DDEA_GLCtex: Di-N-Desethylamiodarone Glucuronide Conjugate (DDEA_Glc)  diffusion extracellular to periplasm | Di-N-Desethylamiodarone Glucuronide Conjugate (DDEA_Glc) [extracellular space] <=> Di-N-Desethylamiodarone Glucuronide Conjugate (DDEA_Glc) [periplasm] | several | - | - | -
DDEA_GLCt2pp: Glucuronate transport in via proton symport Di-N-Desethylamiodarone Glucuronide Conjugate (DDEA_Glc), periplasmatic | Di-N-Desethylamiodarone Glucuronide Conjugate (DDEA_Glc) [periplasm] + H+ [periplasm] => Di-N-Desethylamiodarone Glucuronide Conjugate (DDEA_Glc) [cytosol] + H+ [cytosol] | several | - | - | -
DDEAtepp: beta-glucuronidase reaction product export Di-N-Desethylamiodarone (DDEA), periplasmatic | Di-N-Desethylamiodarone (DDEA) [cytosol] => Di-N-Desethylamiodarone (DDEA) [periplasm] | several | - | - | -
DDEAtex: Di-N-Desethylamiodarone (DDEA)  diffusion extracellular to periplasm | Di-N-Desethylamiodarone (DDEA) [extracellular space] <=> Di-N-Desethylamiodarone (DDEA) [periplasm] | several | - | - | -
DES_ASTZL_GLCtex: Desmethylastemozole Glucuronide diffusion extracellular to periplasm | Desmethylastemozole Glucuronide [extracellular space] <=> Desmethylastemozole Glucuronide [periplasm] | several | - | - | -
DES_ASTZL_GLCt2pp: Glucuronate transport in via proton symport Desmethylastemozole Glucuronide, periplasmatic | Desmethylastemozole Glucuronide [periplasm] + H+ [periplasm] => Desmethylastemozole Glucuronide [cytosol] + H+ [cytosol] | several | - | - | -
DES_ASTZLtepp: beta-glucuronidase reaction product export Desmethylastemizole, periplasmatic | Desmethylastemizole [cytosol] => Desmethylastemizole [periplasm] | several | - | - | -
DES_ASTZLtex: Desmethylastemizole diffusion extracellular to periplasm | Desmethylastemizole [extracellular space] <=> Desmethylastemizole [periplasm] | several | - | - | -
DFDCYTDtex: Gemcitabine diffusion extracellular to periplasm | Gemcitabine [extracellular space] <=> Gemcitabine [periplasm] | several | - | - | -
DFDCYTDDepp: Cytidine Deaminase (Gemcitabine), periplasmatic | Gemcitabine + H2O + H+ => 2,2-Difluorodeoxyuridine + Ammonium | periplasm | - | - | -
DFDURItex: 2,2-Difluorodeoxyuridine diffusion extracellular to periplasm | 2,2-Difluorodeoxyuridine [extracellular space] <=> 2,2-Difluorodeoxyuridine [periplasm] | several | - | - | -
DGSNtex: Deoxyguanosine diffusion extracellular to periplasm | Deoxyguanosine [extracellular space] <=> Deoxyguanosine [periplasm] | several | - | - | -
DGSNt2pp: deoxyguanosine transport in via proton symport, periplasmatic | Deoxyguanosine [periplasm] + H+ [periplasm] => Deoxyguanosine [cytosol] + H+ [cytosol] | several | - | - | -
DHCINNMtex: 2,3-dihydroxicinnamic acid diffusion extracellular to periplasm | 2,3-dihydroxicinnamic acid [extracellular space] <=> 2,3-dihydroxicinnamic acid [periplasm] | several | - | - | -
DHCINNMt2rpp: 2,3-dihydroxicinnamic acid transport in via proton symport reversible, periplasmatic | 2,3-dihydroxicinnamic acid [periplasm] + H+ [periplasm] <=> 2,3-dihydroxicinnamic acid [cytosol] + H+ [cytosol] | several | - | - | -
DHPPPNtex: 3-(2,3-Dihydroxyphenyl)propanoate diffusion extracellular to periplasm | 3-(2,3-Dihydroxyphenyl)propanoate [extracellular space] <=> 3-(2,3-Dihydroxyphenyl)propanoate [periplasm] | several | - | - | -
DHPPPNt2rpp: 3-(2,3-Dihydroxyphenyl)propanoate transport in via proton symport reversible, periplasmatic | 3-(2,3-Dihydroxyphenyl)propanoate [periplasm] + H+ [periplasm] <=> 3-(2,3-Dihydroxyphenyl)propanoate [cytosol] + H+ [cytosol] | several | - | - | -
DIGOXIN_GLCtex: Digoxin 16-Glucuronide diffusion extracellular to periplasm | Digoxin 16-Glucuronide [extracellular space] <=> Digoxin 16-Glucuronide [periplasm] | several | - | - | -
DIGOXIN_GLCt2pp: Glucuronate transport in via proton symport Digoxin 16-Glucuronide, periplasmatic | Digoxin 16-Glucuronide [periplasm] + H+ [periplasm] => Digoxin 16-Glucuronide [cytosol] + H+ [cytosol] | several | - | - | -
DIGOXINtepp: beta-glucuronidase reaction product export Digoxin, periplasmatic | Digoxin [cytosol] => Digoxin [periplasm] | several | - | - | -
DIGOXINtex: Digoxin diffusion extracellular to periplasm | Digoxin [extracellular space] <=> Digoxin [periplasm] | several | - | - | -
DINtex: Deoxyinosine diffusion extracellular to periplasm | Deoxyinosine [extracellular space] <=> Deoxyinosine [periplasm] | several | - | - | -
DINSt2pp: deoxyinosine transport in via proton symport, periplasmatic | Deoxyinosine [periplasm] + H+ [periplasm] => Deoxyinosine [cytosol] + H+ [cytosol] | several | - | - | -
DLB_GLCtex: Deleobuvir Glucuronide diffusion extracellular to periplasm | Deleobuvir Glucuronide [extracellular space] <=> Deleobuvir Glucuronide [periplasm] | several | - | - | -
DLB_GLCt2pp: Glucuronate transport in via proton symport Deleobuvir Glucuronide, periplasmatic | Deleobuvir Glucuronide [periplasm] + H+ [periplasm] => Deleobuvir Glucuronide [cytosol] + H+ [cytosol] | several | - | - | -
DLBtepp: beta-glucuronidase reaction product export Deleobuvir, periplasmatic | Deleobuvir [cytosol] => Deleobuvir [periplasm] | several | - | - | -
DLBtex: Deleobuvir diffusion extracellular to periplasm | Deleobuvir [extracellular space] <=> Deleobuvir [periplasm] | several | - | - | -
DMAtex: Dimethylamine diffusion extracellular to periplasm | Dimethylamine [extracellular space] <=> Dimethylamine [periplasm] | several | - | - | -
DMAt2rpp: Dimethylamine transport via proton symport, reversible, periplasmatic | Dimethylamine [periplasm] + H+ [periplasm] <=> Dimethylamine [cytosol] + H+ [cytosol] | several | - | - | -
DMSOtex: Dimethyl sulfoxide diffusion extracellular to periplasm | Dimethyl sulfoxide [extracellular space] <=> Dimethyl sulfoxide [periplasm] | several | - | - | -
DMStex: Dimethyl sulfide diffusion extracellular to periplasm | Dimethyl sulfide [extracellular space] <=> Dimethyl sulfide [periplasm] | several | - | - | -
DNPZ_5DEStepp: beta-glucuronidase reaction product export 5-O-Desmethyl Donepezil, periplasmatic | 5-O-Desmethyl Donepezil [cytosol] => 5-O-Desmethyl Donepezil [periplasm] | several | - | - | -
DNPZ_5DEStex: 5-O-Desmethyl Donepezil diffusion extracellular to periplasm | 5-O-Desmethyl Donepezil [extracellular space] <=> 5-O-Desmethyl Donepezil [periplasm] | several | - | - | -
DNPZ_6DEStepp: beta-glucuronidase reaction product export 6-O-Desmethyldonepezil, periplasmatic | 6-O-Desmethyldonepezil [cytosol] => 6-O-Desmethyldonepezil [periplasm] | several | - | - | -
DNPZ_6DEStex: 6-O-Desmethyldonepezil diffusion extracellular to periplasm | 6-O-Desmethyldonepezil [extracellular space] <=> 6-O-Desmethyldonepezil [periplasm] | several | - | - | -
DNPZ_M11tex: Donepezil Metabolite M11 diffusion extracellular to periplasm | Donepezil Metabolite M11 [extracellular space] <=> Donepezil Metabolite M11 [periplasm] | several | - | - | -
DNPZ_M11t2pp: Glucuronate transport in via proton symport Donepezil Metabolite M11, periplasmatic | Donepezil Metabolite M11 [periplasm] + H+ [periplasm] => Donepezil Metabolite M11 [cytosol] + H+ [cytosol] | several | - | - | -
DNPZ_M12tex: Donepezil Metabolite M12 diffusion extracellular to periplasm | Donepezil Metabolite M12 [extracellular space] <=> Donepezil Metabolite M12 [periplasm] | several | - | - | -
DNPZ_M12t2pp: Glucuronate transport in via proton symport Donepezil Metabolite M12, periplasmatic | Donepezil Metabolite M12 [periplasm] + H+ [periplasm] => Donepezil Metabolite M12 [cytosol] + H+ [cytosol] | several | - | - | -
DNPZ_M13tex: Donepezil Metabolite M13 diffusion extracellular to periplasm | Donepezil Metabolite M13 [extracellular space] <=> Donepezil Metabolite M13 [periplasm] | several | - | - | -
DNPZ_M13t2pp: Glucuronate transport in via proton symport Donepezil Metabolite M13, periplasmatic | Donepezil Metabolite M13 [periplasm] + H+ [periplasm] => Donepezil Metabolite M13 [cytosol] + H+ [cytosol] | several | - | - | -
DNPZ_M14tex: Donepezil Metabolite M14 diffusion extracellular to periplasm | Donepezil Metabolite M14 [extracellular space] <=> Donepezil Metabolite M14 [periplasm] | several | - | - | -
DNPZ_M14t2pp: Glucuronate transport in via proton symport Donepezil Metabolite M14, periplasmatic | Donepezil Metabolite M14 [periplasm] + H+ [periplasm] => Donepezil Metabolite M14 [cytosol] + H+ [cytosol] | several | - | - | -
DNPZ_M9tepp: beta-glucuronidase reaction product export Donepezil Metabolite M9, periplasmatic | Donepezil Metabolite M9 [cytosol] => Donepezil Metabolite M9 [periplasm] | several | - | - | -
DNPZ_M9tex: Donepezil Metabolite M9 diffusion extracellular to periplasm | Donepezil Metabolite M9 [extracellular space] <=> Donepezil Metabolite M9 [periplasm] | several | - | - | -
DOH_ETR_GLCtex: Etravarine Dihydroxylated Glucuronide diffusion extracellular to periplasm | Etravarine Dihydroxylated Glucuronide [extracellular space] <=> Etravarine Dihydroxylated Glucuronide [periplasm] | several | - | - | -
DOH_ETR_GLCt2pp: Glucuronate transport in via proton symport Etravarine Dihydroxylated Glucuronide, periplasmatic | Etravarine Dihydroxylated Glucuronide [periplasm] + H+ [periplasm] => Etravarine Dihydroxylated Glucuronide [cytosol] + H+ [cytosol] | several | - | - | -
DOH_ETRtepp: beta-glucuronidase reaction product export Etravarine Dihydroxylated (M4  M5  M6), periplasmatic | Etravarine Dihydroxylated (M4, M5, M6) [cytosol] => Etravarine Dihydroxylated (M4, M5, M6) [periplasm] | several | - | - | -
DOH_ETRtex: Etravarine Dihydroxylated (M4, M5, M6) diffusion extracellular to periplasm | Etravarine Dihydroxylated (M4, M5, M6) [extracellular space] <=> Etravarine Dihydroxylated (M4, M5, M6) [periplasm] | several | - | - | -
DOH_VCZ_GLCtex: Dihydroxyvoriconazole Glucuronide diffusion extracellular to periplasm | Dihydroxyvoriconazole Glucuronide [extracellular space] <=> Dihydroxyvoriconazole Glucuronide [periplasm] | several | - | - | -
DOH_VCZ_GLCt2pp: Glucuronate transport in via proton symport Dihydroxyvoriconazole Glucuronide, periplasmatic | Dihydroxyvoriconazole Glucuronide [periplasm] + H+ [periplasm] => Dihydroxyvoriconazole Glucuronide [cytosol] + H+ [cytosol] | several | - | - | -
DOH_VCZtepp: beta-glucuronidase reaction product export Dihydroxyvoriconazole, periplasmatic | Dihydroxyvoriconazole [cytosol] => Dihydroxyvoriconazole [periplasm] | several | - | - | -
DOH_VCZtex: Dihydroxyvoriconazole diffusion extracellular to periplasm | Dihydroxyvoriconazole [extracellular space] <=> Dihydroxyvoriconazole [periplasm] | several | - | - | -
DRIBtex: 2-deoxy-D-ribose diffusion extracellular to periplasm | 2-deoxy-D-ribose [extracellular space] <=> 2-deoxy-D-ribose [periplasm] | several | - | - | -
DRIBabcpp: Deoxyribose transport via ABC system, periplasmatic | ATP [cytosol] + 2-deoxy-D-ribose [periplasm] + H2O [cytosol] => ADP [cytosol] + 2-deoxy-D-ribose [cytosol] + H+ [cytosol] + phosphate [cytosol] | several | - | - | -
DURItex: Deoxyuridine diffusion extracellular to periplasm | Deoxyuridine [extracellular space] <=> Deoxyuridine [periplasm] | several | - | - | -
DURIt2pp: deoxyuridine transport in via proton symport, periplasmatic | Deoxyuridine [periplasm] + H+ [periplasm] => Deoxyuridine [cytosol] + H+ [cytosol] | several | - | - | -
DXO_GLCtex: Dextrorphan O-Glucuronide diffusion extracellular to periplasm | Dextrorphan O-Glucuronide [extracellular space] <=> Dextrorphan O-Glucuronide [periplasm] | several | - | - | -
DXO_GLCt2pp: Glucuronate transport in via proton symport Dextrorphan O-Glucuronide, periplasmatic | Dextrorphan O-Glucuronide [periplasm] + H+ [periplasm] => Dextrorphan O-Glucuronide [cytosol] + H+ [cytosol] | several | - | - | -
DXOtepp: beta-glucuronidase reaction product export Dextrorphan, periplasmatic | Dextrorphan [cytosol] => Dextrorphan [periplasm] | several | - | - | -
DXOtex: Dextrorphan diffusion extracellular to periplasm | Dextrorphan [extracellular space] <=> Dextrorphan [periplasm] | several | - | - | -
EFV_GLCtex: Efavirenz Glucuronide diffusion extracellular to periplasm | Efavirenz Glucuronide [extracellular space] <=> Efavirenz Glucuronide [periplasm] | several | - | - | -
EFV_GLCt2pp: Glucuronate transport in via proton symport Efavirenz Glucuronide, periplasmatic | Efavirenz Glucuronide [periplasm] + H+ [periplasm] => Efavirenz Glucuronide [cytosol] + H+ [cytosol] | several | - | - | -
EFVtepp: beta-glucuronidase reaction product export Efavirenz, periplasmatic | Efavirenz [cytosol] => Efavirenz [periplasm] | several | - | - | -
EFVtex: Efavirenz diffusion extracellular to periplasm | Efavirenz [extracellular space] <=> Efavirenz [periplasm] | several | - | - | -
ELTR_GLCtex: Eltrombopag Glucuronide (M2) diffusion extracellular to periplasm | Eltrombopag Glucuronide (M2) [extracellular space] <=> Eltrombopag Glucuronide (M2) [periplasm] | several | - | - | -
ELTR_GLCt2pp: Glucuronate transport in via proton symport Eltrombopag Glucuronide (M2), periplasmatic | Eltrombopag Glucuronide (M2) [periplasm] + H+ [periplasm] => Eltrombopag Glucuronide (M2) [cytosol] + H+ [cytosol] | several | - | - | -
ELTR_M3tex: Eltrombopag M3 (Glucuronide Conjugate) diffusion extracellular to periplasm | Eltrombopag M3 (Glucuronide Conjugate) [extracellular space] <=> Eltrombopag M3 (Glucuronide Conjugate) [periplasm] | several | - | - | -
ELTR_M3t2pp: Glucuronate transport in via proton symport Eltrombopag M3 (Glucuronide Conjugate), periplasmatic | Eltrombopag M3 (Glucuronide Conjugate) [periplasm] + H+ [periplasm] => Eltrombopag M3 (Glucuronide Conjugate) [cytosol] + H+ [cytosol] | several | - | - | -
ELTR_M4tex: Eltrombopag M4 (Glucuronide Conjugate) diffusion extracellular to periplasm | Eltrombopag M4 (Glucuronide Conjugate) [extracellular space] <=> Eltrombopag M4 (Glucuronide Conjugate) [periplasm] | several | - | - | -
ELTR_M4t2pp: Glucuronate transport in via proton symport Eltrombopag M4 (Glucuronide Conjugate), periplasmatic | Eltrombopag M4 (Glucuronide Conjugate) [periplasm] + H+ [periplasm] => Eltrombopag M4 (Glucuronide Conjugate) [cytosol] + H+ [cytosol] | several | - | - | -
ELTRtepp: beta-glucuronidase reaction product export Eltrombopag, periplasmatic | Eltrombopag [cytosol] => Eltrombopag [periplasm] | several | - | - | -
ELTRtex: Eltrombopag diffusion extracellular to periplasm | Eltrombopag [extracellular space] <=> Eltrombopag [periplasm] | several | - | - | -
ESTRADIOLGLCtex: 17beta-estradiol 3-glucosiduronic acid diffusion extracellular to periplasm | 17beta-estradiol 3-glucosiduronic acid [extracellular space] <=> 17beta-estradiol 3-glucosiduronic acid [periplasm] | several | - | - | -
ESTRADIOLGLCt2ipp: Glucuronate transport in via proton symport estradiol-17-glucuronide, periplasmatic | 17beta-estradiol 3-glucosiduronic acid [periplasm] + H+ [periplasm] => 17beta-estradiol 3-glucosiduronic acid [cytosol] + H+ [cytosol] | several | - | - | -
ESTRADIOLtepp: beta-glucuronidase reaction product export estradiol, periplasmatic | Estradiol c [cytosol] => Estradiol c [periplasm] | several | - | - | -
ESTRADIOLtex: estradiol diffusion extracellular to periplasm | Estradiol c [extracellular space] <=> Estradiol c [periplasm] | several | - | - | -
ESTRIOLGLCtex: 16-Glucuronide-estriol diffusion extracellular to periplasm | 16-Glucuronide-estriol [extracellular space] <=> 16-Glucuronide-estriol [periplasm] | several | - | - | -
ESTRIOLGLCt2pp: Glucuronate transport in via proton symport estriol-16-glucuronide, periplasmatic | 16-Glucuronide-estriol [periplasm] + H+ [periplasm] => 16-Glucuronide-estriol [cytosol] + H+ [cytosol] | several | - | - | -
ESTRIOLtepp: beta-glucuronidase reaction product export estriol, periplasmatic | Estriol c [cytosol] => Estriol c [periplasm] | several | - | - | -
ESTRIOLtex: estriol diffusion extracellular to periplasm | Estriol c [extracellular space] <=> Estriol c [periplasm] | several | - | - | -
ESTRONEGLCtex: estrone 3-glucosiduronic acid diffusion extracellular to periplasm | estrone 3-glucosiduronic acid [extracellular space] <=> estrone 3-glucosiduronic acid [periplasm] | several | - | - | -
ESTRONEGLCt2pp: Glucuronate transport in via proton symport Estrone-3-glucuronide, periplasmatic | estrone 3-glucosiduronic acid [periplasm] + H+ [periplasm] => estrone 3-glucosiduronic acid [cytosol] + H+ [cytosol] | several | - | - | -
ESTRONEtex: estrone diffusion extracellular to periplasm | Estrone cytosol [extracellular space] <=> Estrone cytosol [periplasm] | several | - | - | -
ESTRONEtpp: beta-glucuronidase reaction product export estrone, periplasmatic | Estrone cytosol [cytosol] => Estrone cytosol [periplasm] | several | - | - | -
ETHAtex: etha[c] diffusion extracellular to periplasm | Ethanolamine [extracellular space] <=> Ethanolamine [periplasm] | several | - | - | -
ETHAt2pp: Ethanolamine transport in via proton symport, periplasmatic | Ethanolamine [periplasm] + H+ [periplasm] => Ethanolamine [cytosol] + H+ [cytosol] | several | - | - | -
ETHSO3tex: ethanesulfonate diffusion extracellular to periplasm | ethanesulfonate [extracellular space] <=> ethanesulfonate [periplasm] | several | - | - | -
ETHSO3abcpp: ethanesulfonate transport via ABC system, periplasmatic | ATP [cytosol] + ethanesulfonate [periplasm] + H2O [cytosol] => ADP [cytosol] + ethanesulfonate [cytosol] + H+ [cytosol] + phosphate [cytosol] | several | - | - | -
ETOHtex: ethanol diffusion extracellular to periplasm | Ethanol [extracellular space] <=> Ethanol [periplasm] | several | - | - | -
ETOHt2rpp: ethanol reversible transport via proton symport, periplasmatic | Ethanol [periplasm] + H+ [periplasm] <=> Ethanol [cytosol] + H+ [cytosol] | several | - | - | -
EZTMB_GLCtex: Ezetimibe Glucuronide diffusion extracellular to periplasm | Ezetimibe Glucuronide [extracellular space] <=> Ezetimibe Glucuronide [periplasm] | several | - | - | -
EZTMB_GLCt2pp: Glucuronate transport in via proton symport Ezetimibe Glucuronide, periplasmatic | Ezetimibe Glucuronide [periplasm] + H+ [periplasm] => Ezetimibe Glucuronide [cytosol] + H+ [cytosol] | several | - | - | -
EZTMBtepp: beta-glucuronidase reaction product export Ezetimibe, periplasmatic | Ezetimibe [cytosol] => Ezetimibe [periplasm] | several | - | - | -
EZTMBtex: Ezetimibe diffusion extracellular to periplasm | Ezetimibe [extracellular space] <=> Ezetimibe [periplasm] | several | - | - | -
FALDtex: formaldehyde diffusion extracellular to periplasm | formaldehyde [extracellular space] <=> formaldehyde [periplasm] | several | - | - | -
r1421pp: Free Diffusion, periplasmatic | formaldehyde [periplasm] <=> formaldehyde [cytosol] | several | - | - | -
FCSNtex: 5-Fluorocytosine diffusion extracellular to periplasm | 5-Fluorocytosine [extracellular space] <=> 5-Fluorocytosine [periplasm] | several | - | - | -
FCSNtpp: 5-fluorocytosine transport via Faciliated Diffusion, periplasmatic | 5-Fluorocytosine [periplasm] <=> 5-Fluorocytosine [cytosol] | several | - | - | -
FE2tex: Fe2+ diffusion extracellular to periplasm | Fe2+ [extracellular space] <=> Fe2+ [periplasm] | several | - | - | -
FE2abcpp: iron (II) transport via ABC system, periplasmatic | ATP [cytosol] + Fe2+ [periplasm] + H2O [cytosol] => ADP [cytosol] + Fe2+ [cytosol] + H+ [cytosol] + phosphate [cytosol] | several | - | - | -
FE3tex: Fe3+ diffusion extracellular to periplasm | Fe3+ [extracellular space] <=> Fe3+ [periplasm] | several | - | - | -
FE3abcpp: iron (III) transport via ABC system, periplasmatic | ATP [cytosol] + Fe3+ [periplasm] + H2O [cytosol] => ADP [cytosol] + Fe3+ [cytosol] + H+ [cytosol] + phosphate [cytosol] | several | 3.6.3.30 | - | -
FE3t4pp: iron III transport, periplasmatic | Fe3+ [periplasm] => Fe3+ [cytosol] | several | - | - | -
FECRMtex: Ferrichrome diffusion extracellular to periplasm | Ferrichrome [extracellular space] <=> Ferrichrome [periplasm] | several | - | - | -
FECRMabcpp: Ferrichrome transport via ABC module, periplasmatic | ATP [cytosol] + Ferrichrome [periplasm] + H2O [cytosol] => ADP [cytosol] + Ferrichrome [cytosol] + H+ [cytosol] + phosphate [cytosol] | several | 3.6.3.34 | - | -
FOLtepp: Folate secretion, periplasmatic | Folate [cytosol] => Folate [periplasm] | several | - | - | -
FOLtex: Folate diffusion extracellular to periplasm | Folate [extracellular space] <=> Folate [periplasm] | several | - | - | -
FORtex: Formate diffusion extracellular to periplasm | Formate [extracellular space] <=> Formate [periplasm] | several | - | - | -
FORt2rpp: formate transport in via proton symport, periplasmatic | Formate [periplasm] + H+ [periplasm] <=> Formate [cytosol] + H+ [cytosol] | several | - | - | -
FRUURtex: D-Fructuronate diffusion extracellular to periplasm | D-Fructuronate [extracellular space] <=> D-Fructuronate [periplasm] | several | - | - | -
FRUURt2rpp: D-fructuronate transport via proton symport, reversible, periplasmatic | D-Fructuronate [periplasm] + H+ [periplasm] <=> D-Fructuronate [cytosol] + H+ [cytosol] | several | - | - | -
FRUtex: D-Fructose diffusion extracellular to periplasm | D-Fructose [extracellular space] <=> D-Fructose [periplasm] | several | - | - | -
FRUptspp: D-fructose transport via PEP:Pyr PTS, periplasmatic | D-Fructose [periplasm] + Phosphoenolpyruvate [cytosol] => D-Fructose 1-phosphate [cytosol] + Pyruvate [cytosol] | several | - | - | -
FUC1P_Ltex: L-Fucose 1-phosphate diffusion extracellular to periplasm | L-Fucose 1-phosphate [extracellular space] <=> L-Fucose 1-phosphate [periplasm] | several | - | - | -
F1PPtpp: Fucose 1-phosphate transport via phosphate antiport, periplasmatic | L-Fucose 1-phosphate [periplasm] + 2 phosphate [cytosol] <=> L-Fucose 1-phosphate [cytosol] + 2 phosphate [periplasm] | several | - | - | -
FUMtex: Fumarate diffusion extracellular to periplasm | Fumarate [extracellular space] <=> Fumarate [periplasm] | several | - | - | -
FUMt2_2pp: Fumarate transport via proton symport (2 H), periplasmatic | Fumarate [periplasm] + 2 H+ [periplasm] => Fumarate [cytosol] + 2 H+ [cytosol] | several | - | - | -
FUMtpp: Fumarate transport via diffusion, periplasmatic | Fumarate [cytosol] <=> Fumarate [periplasm] | several | - | - | -
FUMt2pp: fumarate irreversible transport via symport, periplasmatic | Fumarate [periplasm] + H+ [periplasm] => Fumarate [cytosol] + H+ [cytosol] | several | - | - | -
FVSGLUCtex: fluvstatin-glucuronide diffusion extracellular to periplasm | fluvstatin-glucuronide [extracellular space] <=> fluvstatin-glucuronide [periplasm] | several | - | - | -
FVSGLUCt2pp: Glucuronate transport in via proton symport fluvstatin-glucuronide, periplasmatic | fluvstatin-glucuronide [periplasm] + H+ [periplasm] => fluvstatin-glucuronide [cytosol] + H+ [cytosol] | several | - | - | -
FVSTETGLUtex: des-isopropyl-dihydro-fluvastatin-tetranor-glucuronide diffusion extracellular to periplasm | des-isopropyl-dihydro-fluvastatin-tetranor-glucuronide [extracellular space] <=> des-isopropyl-dihydro-fluvastatin-tetranor-glucuronide [periplasm] | several | - | - | -
FVSTETGLUt2pp: Glucuronate transport in via proton symport des-isopropyl-dihydro-fluvastatin-tetranor-glucuronide, periplasmatic | des-isopropyl-dihydro-fluvastatin-tetranor-glucuronide [periplasm] + H+ [periplasm] => des-isopropyl-dihydro-fluvastatin-tetranor-glucuronide [cytosol] + H+ [cytosol] | several | - | - | -
FVSTETtepp: beta-glucuronidase reaction product export des-isopropyl-dihydro-fluvastatin-tetranor, periplasmatic | des-isopropyl-dihydro-fluvastatin-tetranor [cytosol] => des-isopropyl-dihydro-fluvastatin-tetranor [periplasm] | several | - | - | -
FVSTETtex: des-isopropyl-dihydro-fluvastatin-tetranor diffusion extracellular to periplasm | des-isopropyl-dihydro-fluvastatin-tetranor [extracellular space] <=> des-isopropyl-dihydro-fluvastatin-tetranor [periplasm] | several | - | - | -
FVStepp: beta-glucuronidase reaction product export fluvastatin, periplasmatic | fluvastatin [cytosol] => fluvastatin [periplasm] | several | - | - | -
FVStex: fluvastatin diffusion extracellular to periplasm | fluvastatin [extracellular space] <=> fluvastatin [periplasm] | several | - | - | -
G6Ptex: D-Glucose 6-phosphate diffusion extracellular to periplasm | D-Glucose 6-phosphate [extracellular space] <=> D-Glucose 6-phosphate [periplasm] | several | - | - | -
G6Pt6_2pp: Glucose-6-phosphate transport via phosphate antiport, periplasmatic | D-Glucose 6-phosphate [periplasm] + 2 phosphate [cytosol] => D-Glucose 6-phosphate [cytosol] + 2 phosphate [periplasm] | several | - | - | -
GALCTN_Dtex: D-Galactonate diffusion extracellular to periplasm | D-Galactonate [extracellular space] <=> D-Galactonate [periplasm] | several | - | - | -
GALCTNt2rpp: D-galactonate transport via proton symport, reversible, periplasmatic | D-Galactonate [periplasm] + H+ [periplasm] <=> D-Galactonate [cytosol] + H+ [cytosol] | several | - | - | -
GALCT_Dtex: D-Galactarate diffusion extracellular to periplasm | D-Galactarate [extracellular space] <=> D-Galactarate [periplasm] | several | - | - | -
GALACtpp: galactarate transport in via proton symport, periplasmatic | D-Galactarate [periplasm] + H+ [periplasm] <=> D-Galactarate [cytosol] + H+ [cytosol] | several | - | - | -
GALTtex: galactitol diffusion extracellular to periplasm | galactitol [extracellular space] <=> galactitol [periplasm] | several | - | - | -
GALTptspp: Galactitol transport via PEP:Pyr PTS, periplasmatic | galactitol [periplasm] + Phosphoenolpyruvate [cytosol] => Galactitol 1-phosphate [cytosol] + Pyruvate [cytosol] | several | - | - | -
GALURt2rpp: galacturonate transport in via proton symport, periplasmatic | D-Galacturonate [cytosol] + H+ [cytosol] <=> D-Galacturonate [periplasm] + H+ [periplasm] | several | - | - | -
GALURtex: D-Galacturonate diffusion extracellular to periplasm | D-Galacturonate [extracellular space] <=> D-Galacturonate [periplasm] | several | - | - | -
GALtex: D-Galactose diffusion extracellular to periplasm | D-Galactose [extracellular space] <=> D-Galactose [periplasm] | several | - | - | -
GALabcpp: D-galactose transport via ABC system, periplasmatic | ATP [cytosol] + D-Galactose [periplasm] + H2O [cytosol] => ADP [cytosol] + D-Galactose [cytosol] + H+ [cytosol] + phosphate [cytosol] | several | 3.6.3.17 | - | -
GALt1rpp: Galactose Transport (Uniport), periplasmatic | D-Galactose [periplasm] <=> D-Galactose [cytosol] | several | - | - | -
GALt2_2ipp: D-Galactose Transport via Proton Symport, periplasmatic | D-Galactose [periplasm] + 2 H+ [periplasm] => D-Galactose [cytosol] + 2 H+ [cytosol] | several | - | - | -
GAMtex: D-Glucosamine diffusion extracellular to periplasm | D-Glucosamine [extracellular space] <=> D-Glucosamine [periplasm] | several | - | - | -
GAMptspp: D-glucosamine transport via PEP:Pyr PTS, periplasmatic | D-Glucosamine [periplasm] + Phosphoenolpyruvate [cytosol] => D-Glucosamine 6-phosphate [cytosol] + Pyruvate [cytosol] | several | - | - | -
GBBTNtpp: gamma-butyrobetaine transport, periplasmatic | gamma-butyrobetaine [cytosol] => gamma-butyrobetaine [periplasm] | several | - | - | -
GLC3MEACPtex: glucuronide-conjugate of 3-methoxy-acetaminophen diffusion extracellular to periplasm | glucuronide-conjugate of 3-methoxy-acetaminophen [extracellular space] <=> glucuronide-conjugate of 3-methoxy-acetaminophen [periplasm] | several | - | - | -
GLC3MEACPt2pp: Glucuronate transport in via proton symport glucuronide-conjugate of 3-methoxy-acetaminophen, periplasmatic | glucuronide-conjugate of 3-methoxy-acetaminophen [periplasm] + H+ [periplasm] => glucuronide-conjugate of 3-methoxy-acetaminophen [cytosol] + H+ [cytosol] | several | - | - | -
GLCNtex: D-gluconate diffusion extracellular to periplasm | D-gluconate [extracellular space] <=> D-gluconate [periplasm] | several | - | - | -
GLCNt2rpp: D-gluconate transport via proton symport, reversible, periplasmatic | D-gluconate [periplasm] + H+ [periplasm] <=> D-gluconate [cytosol] + H+ [cytosol] | several | - | - | -
GLCRtex: D-glucarate(2-) diffusion extracellular to periplasm | D-glucarate(2-) [extracellular space] <=> D-glucarate(2-) [periplasm] | several | - | - | -
GLCRt2pp: glucarate transport in via proton symport, periplasmatic | D-glucarate(2-) [periplasm] + H+ [periplasm] <=> D-glucarate(2-) [cytosol] + H+ [cytosol] | several | - | - | -
GLCURtex: D-glucuronate diffusion extracellular to periplasm | D-glucuronate [extracellular space] <=> D-glucuronate [periplasm] | several | - | - | -
GLCURt2rpp: glucuronate transport in via proton symport, periplasmatic | D-glucuronate [periplasm] + H+ [periplasm] <=> D-glucuronate [cytosol] + H+ [cytosol] | several | - | - | -
GLC_Dtex: D-glucose diffusion extracellular to periplasm | D-glucose [extracellular space] <=> D-glucose [periplasm] | several | - | - | -
GLCabcpp: D-glucose transport via ABC system, periplasmatic | ATP [cytosol] + D-glucose [periplasm] + H2O [cytosol] => ADP [cytosol] + D-glucose [cytosol] + H+ [cytosol] + phosphate [cytosol] | several | 3.6.3.17 | - | -
GLCptspp: D-glucose transport via PEP:Pyr PTS, periplasmatic | D-glucose [periplasm] + Phosphoenolpyruvate [cytosol] => D-Glucose 6-phosphate [cytosol] + Pyruvate [cytosol] | several | - | - | -
GLCt2pp: D-glucose transport in via proton symport, periplasmatic | D-glucose [periplasm] + H+ [periplasm] => D-glucose [cytosol] + H+ [cytosol] | several | - | - | -
GLN_Ltex: L-glutamine diffusion extracellular to periplasm | L-glutamine [extracellular space] <=> L-glutamine [periplasm] | several | - | - | -
GLNabcpp: L-glutamine transport via ABC system, periplasmatic | ATP [cytosol] + L-glutamine [periplasm] + H2O [cytosol] => ADP [cytosol] + L-glutamine [cytosol] + H+ [cytosol] + phosphate [cytosol] | several | 3.6.3.21 | - | -
GLNt2rpp: L-glutamine reversible transport via proton symport, periplasmatic | L-glutamine [periplasm] + H+ [periplasm] <=> L-glutamine [cytosol] + H+ [cytosol] | several | - | - | -
GLTMN_GLCtex: Galantamine Glucuronide diffusion extracellular to periplasm | Galantamine Glucuronide [extracellular space] <=> Galantamine Glucuronide [periplasm] | several | - | - | -
GLTMN_GLCt2pp: Glucuronate transport in via proton symport Galantamine Glucuronide, periplasmatic | Galantamine Glucuronide [periplasm] + H+ [periplasm] => Galantamine Glucuronide [cytosol] + H+ [cytosol] | several | - | - | -
GLTMNtepp: beta-glucuronidase reaction product export Galantamine, periplasmatic | Galantamine [cytosol] => Galantamine [periplasm] | several | - | - | -
GLTMNtex: Galantamine diffusion extracellular to periplasm | Galantamine [extracellular space] <=> Galantamine [periplasm] | several | - | - | -
GLU_Ltex: L-glutamate diffusion extracellular to periplasm | L-glutamate [extracellular space] <=> L-glutamate [periplasm] | several | - | - | -
GLUabcpp: L-glutamate transport via ABC system, periplasmatic | ATP [cytosol] + L-glutamate [periplasm] + H2O [cytosol] => ADP [cytosol] + L-glutamate [cytosol] + H+ [cytosol] + phosphate [cytosol] | several | 3.6.3.21 | - | -
GLUt2pp: L-glutamate transport in via proton symport, periplasmatic | L-glutamate [periplasm] + H+ [periplasm] => L-glutamate [cytosol] + H+ [cytosol] | several | - | - | -
r1144pp: Major Facilitator (Mfs) Tcdb:2.A.18.6.3, periplasmatic | L-glutamate [periplasm] + Sodium [periplasm] => L-glutamate [cytosol] + Sodium [cytosol] | several | - | - | -
GLYASNtex: Glycyl-L-asparagine diffusion extracellular to periplasm | Glycyl-L-asparagine [extracellular space] <=> Glycyl-L-asparagine [periplasm] | several | - | - | -